Methane metabolism in Aerococcus urinae
Subsystem of 1376.123 (emmamglass/ProbioticsAndWomensHealth), a genome-scale metabolic model of Aerococcus urinae. It holds 11 reactions and 11 genes.
The model file names no subsystems; reactions are grouped by the subsystem or pathway that their identifiers have in BiGG, VMH, KEGG or MetaCyc, so a group may be only a fragment of its pathway.
The model names genes by KEGG entries, such as meb:Abm4_1390. These are probably homologs, not this organism's own genes.

reaction | equation | compartment | EC | gene rule | PMID
rxn03644_c: D-Arabino-Hex-3-Ulose-6-Phosphate Isomerase | D-arabino-6-Phospho-hex-3-ulose ⇌ D-fructose-6-phosphate | cytosol | 5.3.1.27 | meb:Abm4_1390 or aun:AWM73_08000 | -
rxn31218_c: Fructose-1,6-Bisphosphatase, Putative / D-Fructose-1,6-Bisphosphate 1-Phosphohydrolase, Putative / Fbpase, Putative | H2O + D-fructose-1,6-bisphosphate ⇌ Phosphate + D-fructose-6-phosphate | cytosol | 3.1.3.11 | aun:AWM73_07850 | -
rxn34257_c: Phosphofructokinase | ATP + D-fructose-6-phosphate ⇌ ADP + H+ + D-fructose-1,6-bisphosphate | cytosol | 2.7.1.11 | aun:AWM73_03150 | -
rxn31335_c: Fructose-Bisphosphate Aldolase, Putative | Glycerone-phosphate + Glyceraldehyde3-phosphate ⇌ D-fructose-1,6-bisphosphate | cytosol | 4.1.2.13 | aun:AWM73_00665 | -
rxn15964_c: 5,10-methylenetetrahydromethanopterin:glycine hydroxymethyltransferase | H4MPT + L-Serine ⇌ 5,10-Methylenetetrahydromethanopterin + H2O + Glycine | cytosol | 2.1.2.-, 2.1.2.1 | aun:AWM73_03670 | -
rxn03085_c: 5,10-Methylenetetrahydromethanopterin:coenzyme-F420 oxidoreductase | Reduced coenzyme F420 + 5,10-Methylenetetrahydromethanopterin ⇌ Coenzyme F420 + 5-Methyl-H4MPT + H+ | cytosol | 1.5.98.2, 1.5.99.11 | nou:Natoc_2482 | -
rxn16235_c: (2S)-Lactyl-2-Diphospho-5'-Guanosine:7,8-Didemethyl-8-Hydroxy-5-Deazariboflavin Lactylphosphotransferase | 7,8-didemethyl-8-hydroxy-5-deazariboflavin + lactyl-(2)-diphospho-(5')-guanosine → 10-[(2S,3S,4R)-5-{[(1S)-1-carboxylatoethyl phosphonato]oxy}-2,3,4-trihydroxypentyl]-8-hydroxy- 2,4-dioxo-2H,3H,4H,10H-pyrimido[4,5-b]quinolin-3-ide + H+ + GMP | cytosol | 2.7.8.28 | gah:GAH_01892 | -
rxn16236_c: L-glutamate:coenzyme F420-0 ligase (GDP-forming) | L-Glutamate + GTP + 10-[(2S,3S,4R)-5-{[(1S)-1-carboxylatoethyl phosphonato]oxy}-2,3,4-trihydroxypentyl]-8-hydroxy- 2,4-dioxo-2H,3H,4H,10H-pyrimido[4,5-b]quinolin-3-ide → Coenzyme F420-1 + Phosphate + GDP + H+ | cytosol | 6.3.2.31 | metz:METMT2_1045 | -
rxn16237_c: L-glutamate:coenzyme F420-1 ligase (GDP-forming) | Coenzyme F420-1 + L-Glutamate + GTP → Phosphate + GDP + H+ + Coenzyme F420 | cytosol | 6.3.2.34 | metz:METMT2_1045 | -
rxn38706_c: S-FORMYLGLUTATHIONE-HYDROLASE-RXN | S-Formylglutathione + H2O ⇌ GSH + Formate + H+ | cytosol | 3.1.2.12 | pgi:PG_0425 | -
rxn07849_c: rxn07849 | Formylmethanofuran + H2O ⇌ Methanofuran + Formate | cytosol | 1.2.99.5 | dth:DICTH_1969 | -